Selenocompound metabolism - Vibrio cholerae O1 IEC224
KEGG pathway vci00450
Organism: Vibrio cholerae O1 IEC224 (Prokaryotes > Bacteria > other Gammaproteobacteria > Vibrio)
Derived from the reference map by orthology, which does not show that the pathway is active here.
Class: Metabolism > Metabolism of other amino acids

## Reactions
- Selenate => Adenylyl selenate. ATP + Selenate <=> Diphosphate + Adenylyl selenate (R04929, EC 2.7.7.4). Catalysed by sulfate adenylyltransferase subunit 1: cysN (O3Y_12245); sulfate adenylyltransferase subunit 2: O3Y_12250.
- L-Selenocysteine => L-Selenocystathionine. O-Phosphorylhomoserine + L-Selenocysteine <=> L-Selenocystathionine + Orthophosphate (R04944, EC 2.5.1.48). Catalysed by cystathionine gamma-synthase: O3Y_12830.
- L-Selenocystathionine => Selenohomocysteine. L-Selenocystathionine + H2O <=> Selenohomocysteine + Ammonia + Pyruvate (R04941, EC 4.4.1.13). Catalysed by cysteine-S-conjugate beta-lyase: O3Y_08120.
- Selenohomocysteine => L-Selenomethionine. Selenohomocysteine + 5-Methyltetrahydropteroyltri-L-glutamate <=> L-Selenomethionine + Tetrahydropteroyltri-L-glutamate (R09365, EC 2.1.1.13, 2.1.1.14). Catalysed by 5-methyltetrahydrofolate--homocysteine methyltransferase: metH (O3Y_01795); 5-methyltetrahydropteroyltriglutamate--homocysteine methyltransferase: O3Y_08285.
- L-Selenomethionine => Selenomethionyl-tRNA(Met). ATP + L-Selenomethionine + tRNA(Met) <=> AMP + Diphosphate + Selenomethionyl-tRNA(Met) (R04773, EC 6.1.1.10). Catalysed by methionyl-tRNA synthetase: metG (O3Y_04800).
- L-Selenocysteine => L-Selenocystathionine. O-Succinyl-L-homoserine + L-Selenocysteine <=> L-Selenocystathionine + Succinate (R04946, EC 2.5.1.48). Catalysed by cystathionine gamma-synthase: O3Y_12830.
- Selenite => Hydrogen selenide. Hydrogen selenide + 3 NADP+ + 3 H2O <=> Selenite + 3 NADPH + 5 H+ (R03596, EC 1.8.1.9). Catalysed by thioredoxin reductase (NADPH): O3Y_05515.
- Methylselenic acid => Methaneselenol. 2 NADPH + 2 H+ + Methylselenic acid <=> 2 NADP+ + 2 H2O + Methaneselenol (R09372, EC 1.8.1.9). Catalysed by thioredoxin reductase (NADPH): O3Y_05515.
